Path2Models BMID000000140711: Porphyrin and chlorophyll metabolism
Organism: Salmonella typhimurium (strain SL1344)
52 reactions and 62 genes.
The model assigns no subsystems; reactions are grouped by the KEGG pathway of their KEGG reaction, so a group may be only a fragment of its pathway. Arrows are two-way because the pipeline did not curate directions.

reaction | equation | compartment | EC | gene rule | PMID
protoheme IX farnesyltransferase | H2O + heme b + Farnesyl diphosphate ⇌ diphosphate(3-) + ferroheme o | intracellular | 2.5.1.- | SL1344_0433 or MetaCyc_GH9O_3135_MONOMER | -
L-glutamate:tRNA(Glu) ligase (AMP-forming) | ATP + L-glutamate + tRNA(Glu) ⇌ diphosphate(3-) + AMP + L-glutamyl-tRNA(Glu) | intracellular | 6.1.1.17, 6.1.1.24 | SL1344_2381 or MetaCyc_GH9O_541_MONOMER | -
L-glutamate-semialdehyde: NADP+ oxidoreductase(L-glutamyl-tRNA(Glu)-forming) | H(+) + NADPH + L-glutamyl-tRNA(Glu) ⇌ (S)-4-amino-5-oxopentanoic acid zwitterion + NADP(+) + tRNA(Glu) | intracellular | 1.2.1.70 | SL1344_1705 or MetaCyc_GH9O_1450_MONOMER | -
(S)-4-Amino-5-oxopentanoate 4,5-aminomutase | 5-aminolevulinate ⇌ (S)-4-amino-5-oxopentanoic acid zwitterion | intracellular | 5.4.3.8 | SL1344_0203 or MetaCyc_GH9O_258_MONOMER | -
R05812 | H(+) + cobalt-precorrin-6A + NADPH ⇌ NADP(+) + cobalt-dihydro-precorrin 6 | intracellular | 1.3.1.54 | SL1344_2002 | -
R07774 | CO(2) + S-adenosyl-L-homocysteine + cobalt-precorrin-7 ⇌ S-adenosyl-L-methionine + cobalt-dihydro-precorrin 6 | intracellular | 2.1.1.- | SL1344_2007 | -
coproporphyrinogen-III:S-adenosyl-L-methionine oxidoreductase(decarboxylating) | 2 CO(2) + 2 5'-deoxyadenosine + protoporphyrinogen(2-) + 2 L-methionine zwitterion ⇌ 2 S-adenosyl-L-methionine + coproporphyrinogen III(4-) | intracellular | 1.3.99.22 | SL1344_3079 or SL1344_3951 or SL1344_3958 or SL1344_2414 or MetaCyc_GH9O_501_MONOMER or MetaCyc_GH9O_3859_MONOMER or MetaCyc_GH9O_4956_MONOMER | -
S-adenosyl-L-methionine:uroporphyrin-III C-methyltransferase | H(+) + 2 S-adenosyl-L-homocysteine + dihydrosirohydrochlorin ⇌ 2 S-adenosyl-L-methionine + uroporphyrinogen III(8-) | intracellular | 2.1.1.107 | SL1344_3444 or SL1344_3891 | -
S-adenosyl-L-methionine:cobalt-factor-II C20-methyltransferase | H(+) + S-adenosyl-L-homocysteine + cobalt-factor III ⇌ S-adenosyl-L-methionine + cobalt-sirohydrochlorin | intracellular | 2.1.1.151 | SL1344_2000 | -
R05809 | S-adenosyl-L-homocysteine + cobalt-precorrin 4 ⇌ S-adenosyl-L-methionine + cobalt-precorrin 3 | intracellular | 2.1.1.131 | SL1344_2003 | -
cobalt-precorrin-4 methyltransferase | H(+) + S-adenosyl-L-homocysteine + cobalt-precorrin 5 ⇌ S-adenosyl-L-methionine + cobalt-precorrin 4 | intracellular | 2.1.1.133 | SL1344_2005 | -
S-adenosyl-L-methionine:precorrin-7 C15-methyltransferase (C-12-decarboxylating) | H(+) + S-adenosyl-L-homocysteine + cobalt-precorrin-8X ⇌ S-adenosyl-L-methionine + cobalt-precorrin-7 | intracellular | 2.1.1.196 | SL1344_2006 | -
S-adenosyl-L-methionine:precorrin-4 C20-methyltransferase | H(+) + precorrin-3A(7-) + S-adenosyl-L-homocysteine ⇌ S-adenosyl-L-methionine + dihydrosirohydrochlorin | intracellular | 2.1.1.130 | SL1344_2000 | -
S-adenosyl-L-methionine:precorrin-3B C17-methyltransferase | 2 H(+) + precorrin-4(8-) + S-adenosyl-L-homocysteine ⇌ precorrin-3B(7-) + S-adenosyl-L-methionine | intracellular | 2.1.1.131 | SL1344_2003 | -
S-adenosyl-L-methionine:precorrin-4 C11 methyltransferase | H(+) + precorrin-5(8-) + S-adenosyl-L-homocysteine ⇌ precorrin-4(8-) + S-adenosyl-L-methionine | intracellular | 2.1.1.133 | SL1344_2005 or MetaCyc_GH9O_1074_MONOMER | -
S-adenosyl-L-methionine:cobalt-precorrin-5B (C1)-methyltransferase | 2 H(+) + S-adenosyl-L-homocysteine + cobalt-precorrin-6A ⇌ S-adenosyl-L-methionine + Cobalt-precorrin 5B | intracellular | 2.1.1.195 | SL1344_2008 | -
cobalt-precorrin 5A acylhydrolase | H(+) + acetaldehyde + Cobalt-precorrin 5B ⇌ 2 H(+) + H2O + cobalt-precorrin 5 | intracellular | 3.7.1.12 | SL1344_2004 | -
S-Adenosyl-L-methionine:uroporphyrin-III C-methyltransferase | H(+) + NADH(2-) + sirohydrochlorin ⇌ NAD(+) + dihydrosirohydrochlorin | intracellular | 1.3.1.76, 2.1.1.107 | SL1344_3444 | -
NADH:cob(III)alamine oxidoreductase | H(+) + 2 H2O + NAD(+) + 2 cob(II)alamin ⇌ 2 H(+) + NADH(2-) + 2 hydroxocobalamin | intracellular | 1.16.1.3 | SL1344_3933 | -
sirohydrochlorin cobalt-lyase | H(+) + cobalt-sirohydrochlorin ⇌ Co(2+) + sirohydrochlorin | intracellular | 4.99.1.3 | SL1344_2001 | -
hydrogenobyrinic-acid-a,c-diamide:cobalt cobalt-ligase (ADP-forming) | H2O + ATP + Co(2+) + hydrogenobyrinate a,c-diamide ⇌ 3 H(+) + ADP + phosphate + cob(II)yrinic acid a,c diamide(4-) | intracellular | 6.6.1.2 | - | -
cobyrinate:L-glutamine amido-ligase (ADP-forming) | 2 H(+) + 2 ADP + 2 L-glutamate + 2 phosphate + cob(II)yrinic acid a,c diamide(4-) ⇌ cob(II)yrinate(6-) + 2 H2O + 2 ATP + 2 L-glutamine zwitterion | intracellular | 6.3.5.11 | SL1344_2011 | -
R05814 | cob(II)yrinate(6-) ⇌ cobalt-precorrin-8X | intracellular | 5.4.1.2 | SL1344_2009 | -
R05224 | 2 H2O + 2 ATP + 2 L-glutamine zwitterion + hydrogenobyrinate ⇌ 2 H(+) + 2 ADP + 2 L-glutamate + 2 phosphate + hydrogenobyrinate a,c-diamide | intracellular | 6.3.5.9 | SL1344_2011 or MetaCyc_GH9O_1068_MONOMER | -
R05225 | 4 H(+) + 4 ADP + adenosylcobyrate + 4 L-glutamate + 4 phosphate ⇌ adenosylcob(III)yrinate a,c-diamide + 4 H2O + 4 ATP + 4 L-glutamine zwitterion | intracellular | 6.3.5.10 | SL1344_1995 or MetaCyc_GH9O_1084_MONOMER | -
ATP:cob(I)yrinic acid-a,c-diamide Cobeta-adenosyltransferase | H(+) + ATP + Cob(I)yrinate a,c diamide ⇌ adenosylcob(III)yrinate a,c-diamide + triphosphate(4-) | intracellular | 2.5.1.17 | SL1344_1650 | -
ATP:cobinamide Cobeta-adenosyltransferase | H(+) + cob(I)inamide + ATP ⇌ triphosphate(4-) + adenosylcobinamide | intracellular | 2.5.1.17 | SL1344_1650 or MetaCyc_GH9O_1523_MONOMER | -
R05221 | H(+) + ADP + adenosylcobinamide phosphate(1-) ⇌ ATP + adenosylcobinamide | intracellular | 2.7.1.156 | SL1344_1994 or MetaCyc_GH9O_1085_MONOMER | -
R06558 | H(+) + GTP + adenosylcobinamide ⇌ H(+) + GDP(2-) + adenosylcobinamide phosphate(1-) | intracellular | 2.7.1.156 | SL1344_1994 | -
R05222 | H(+) + GTP + adenosylcobinamide phosphate(1-) ⇌ diphosphate(3-) + adenosylcobinamide-GDP | intracellular | 2.7.7.62 | SL1344_1994 or MetaCyc_GH9O_1085_MONOMER | -
R05223 | H(+) + GMP(3-) + adenosylcobalamin ⇌ adenosylcobinamide-GDP + alpha-ribazole | intracellular | 2.7.8.26 | SL1344_1993 or MetaCyc_GH9O_1086_MONOMER | -
R04594 | alpha-ribazole + phosphate ⇌ alpha-ribazole 5'-phosphate(2-) + H2O | intracellular | 3.1.3.73 | SL1344_0631 or MetaCyc_GH9O_2900_MONOMER | -
Nicotinate-nucleotide:dimethylbenzimidazole phospho-D-ribosyltransferase | H(+) + alpha-ribazole 5'-phosphate(2-) + nicotinate ⇌ 5,6-dimethylbenzimidazole + nicotinate beta-D-ribonucleotide | intracellular | 2.4.2.21 | SL1344_1992 or MetaCyc_GH9O_1087_MONOMER | -
adenosylcobyric acid:(R)-1-aminopropan-2-yl phosphate ligase | H(+) + ADP + adenosylcobinamide phosphate(1-) + phosphate ⇌ (R)-1-ammoniopropan-2-yl phosphate(1-) + ATP + adenosylcobyrate | intracellular | 6.3.1.10 | SL1344_2010 or MetaCyc_GH9O_1069_MONOMER | -
adenosylcobyric acid:(R)-1-aminopropan-2-ol ligase (ADP-forming) | H(+) + adenosylcobinamide + ADP + phosphate ⇌ (2R)-2-hydroxypropylammonium + ATP + adenosylcobyrate | intracellular | 6.3.1.10 | SL1344_2010 | -
adenosylcobinamide amidohydrolase | H2O + adenosylcobinamide ⇌ (2R)-2-hydroxypropylammonium + adenosylcobyrate | intracellular | 3.5.1.90 | SL1344_2010 | -
L-threonine-O-3-phosphate carboxy-lyase | H(+) + O-phosphonato-L-threonine(2-) ⇌ CO(2) + (R)-1-ammoniopropan-2-yl phosphate(1-) | intracellular | 4.1.1.81 | SL1344_0632 or MetaCyc_GH9O_2899_MONOMER | -
Coproporphyrinogen:oxygen oxidoreductase(decarboxylating) | 2 H(+) + dioxygen + coproporphyrinogen III(4-) ⇌ 2 CO(2) + 2 H2O + protoporphyrinogen(2-) | intracellular | 1.3.3.3 | SL1344_2414 or SL1344_3079 or SL1344_3951 or SL1344_3958 or MetaCyc_GH9O_501_MONOMER or MetaCyc_GH9O_3859_MONOMER or MetaCyc_GH9O_4956_MONOMER | -
Uroporphyrinogen-III carboxy-lyase | 4 H(+) + uroporphyrinogen III(8-) ⇌ 4 CO(2) + coproporphyrinogen III(4-) | intracellular | 4.1.1.37 | SL1344_4106 or MetaCyc_GH9O_5146_MONOMER | -
Uroporphyrinogen I carboxy-lyase | 4 H(+) + uroporphyrinogen I ⇌ 4 CO(2) + coproporphyrinogen I | intracellular | 4.1.1.37 | SL1344_4106 or MetaCyc_GH9O_5146_MONOMER | -
protoporphyrinogen IX:menaquinone oxidoreductase | Protoporphyrin + 3 Menaquinol ⇌ protoporphyrinogen(2-) + 3 Menaquinone | intracellular | 1.3.5.3 | SL1344_3940 | -
protoporphyrinogen-IX:oxygen oxidoreductase | 3 hydrogen peroxide + Protoporphyrin ⇌ protoporphyrinogen(2-) + 3 dioxygen | intracellular | 1.3.3.4 | SL1344_3940 or MetaCyc_GH9O_4933_MONOMER | -
Fe(II):oxygen oxidoreductase | 4 H(+) + 4 Fe(2+) + dioxygen ⇌ 4 Fe(3+) + 2 H2O | intracellular | 1.16.3.1 | SL1344_1868 | -
ATP:cob(I)alamin Co-beta-adenosyltransferase | H(+) + ATP + cob(I)alamin ⇌ triphosphate(4-) + adenosylcobalamin | intracellular | 2.5.1.17 | SL1344_2430 or MetaCyc_GH9O_1523_MONOMER | -
S-Adenosyl-L-methionine:uroporphyrin-III C-methyltransferase | H(+) + 2 H(+) + siroheme ⇌ Fe(2+) + sirohydrochlorin | intracellular | 4.99.1.4 | SL1344_3444 or MetaCyc_GH9O_4317_MONOMER | -
protoheme ferro-lyase (protoporphyrin-forming) | 2 H(+) + heme b ⇌ Fe(2+) + Protoporphyrin | intracellular | 4.99.1.1 | SL1344_0482 or MetaCyc_GH9O_3072_MONOMER | -
Hydroxymethylbilane hydro-lyase(cyclizing) | H2O + uroporphyrinogen III(8-) ⇌ preuroporphyrinogen(8-) | intracellular | 4.2.1.75 | SL1344_3892 | -
porphobilinogen:(4-[2-carboxyethyl]-3-[carboxymethyl]pyrrol-2-yl)methyltransferase (hydrolysing) | H2O + 4 porphobilinogen(1-) ⇌ 4 NH4(+) + preuroporphyrinogen(8-) | intracellular | 2.5.1.61, 4.2.1.24, 4.3.1.8 | SL1344_3893 | -
precorrin-6Y:NADP+ oxidoreductase | H(+) + H(+) + precorrin-6A + NADPH ⇌ NADP(+) + precorrin-6B | intracellular | 1.3.1.54 | SL1344_2002 | -
5-aminolevulinate hydro-lyase (adding 5-aminolevulinate and cyclizing; porphobilinogen-forming) | H(+) + 2 H2O + porphobilinogen(1-) ⇌ 2 5-aminolevulinate | intracellular | 4.2.1.24 | SL1344_0367 or MetaCyc_GH9O_3217_MONOMER | -
Precorrin 8X 11,12-methylmutase | H(+) + precorrin-8X(7-) ⇌ hydrogenobyrinate | intracellular | 5.4.1.2 | SL1344_2009 or MetaCyc_GH9O_1070_MONOMER | -
ATP:L-threonine O-phosphotransferase | H(+) + O-phosphonato-L-threonine(2-) + ADP ⇌ L-threonine zwitterion + ATP | intracellular | 2.7.1.177 | SL1344_2034 | -